Model Exported from COBRA Toolbox (hongzhonglu/yeast_GEM_multi_omics_analysis): Arginine biosynthesis
Organism: Saccharomyces cerevisiae S288C
8 reactions and 7 genes.

reaction | equation | compartment | EC | gene rule | PMID
acetylglutamate kinase | ATP + N-acetyl-L-glutamate → ADP + N-acetyl-L-gamma-glutamyl phosphate | cytoplasm | - | ARG56 | -
N-acetyl-g-glutamyl-phosphate reductase | H+ + N-acetyl-L-gamma-glutamyl phosphate + NADPH → 2-acetamido-5-oxopentanoate + NADP(+) + phosphate | cytoplasm | - | ARG56 | -
acteylornithine transaminase | 2-acetamido-5-oxopentanoate + L-glutamate → 2-oxoglutarate + N(2)-acetyl-L-ornithine | cytoplasm | - | ARG8 | -
ornithine transacetylase | L-glutamate + N(2)-acetyl-L-ornithine → N-acetyl-L-glutamate + ornithine | cytoplasm | - | ARG7 | -
arginase | H2O + L-arginine → ornithine + urea | cytoplasm | - | CAR1 | -
ornithine carbamoyltransferase | carbamoyl phosphate + ornithine → H+ + L-citrulline + phosphate | cytoplasm | - | ARG3 | -
argininosuccinate synthase | ATP + L-aspartate + L-citrulline ⇌ (N(omega)-L-arginino)succinic acid + AMP + diphosphate + H+ | cytoplasm | - | ARG1 | -
argininosuccinate lyase | (N(omega)-L-arginino)succinic acid ⇌ fumarate + L-arginine | cytoplasm | - | ARG4 | -